AGORA2 Acinetobacter baumannii AB1H8: Heme synthesis
Organism: Acinetobacter baumannii AB1H8
9 reactions and 8 genes.

- Fe2+ + Protoporphyrin => 2 H+ + Protoheme in the cytosol. Ferrochelatase, Cytosol, encoded by B820_RS0107105.
- Farnesyl diphosphate + H2O + Protoheme => Heme O + Diphosphate in the cytosol. Heme O synthase (EC 2.5.1.-), encoded by B820_RS0103975.
- L-Glutamate 1-semialdehyde <=> 5-Amino-4-oxopentanoate in the cytosol. glutamate-1-semialdehyde aminotransferase (EC 5.4.3.8), encoded by B820_RS0102490.
- 2 5-Amino-4-oxopentanoate => 2 H2O + H+ + Porphobilinogen in the cytosol. Porphobilinogen Synthase (EC 4.2.1.24), encoded by B820_RS0104970.
- H2O + 4 Porphobilinogen => Hydroxymethylbilane + 4 Ammonium in the cytosol. Hydroxymethylbilane Synthase (EC 2.5.1.61, 4.3.1.8), encoded by B820_RS0111045.
- Hydroxymethylbilane => H2O + Uroporphyrinogen III in the cytosol. Uroporphyrinogen-Iii Synthase (EC 4.2.1.75), encoded by B820_RS0111050.
- 4 H+ + Uroporphyrinogen III => 4 CO2 + Coproporphyrinogen III in the cytosol. Uroporphyrinogen Decarboxylase (Uroporphyrinogen Iii) (EC 4.1.1.37), encoded by B820_RS0101985.
- Coproporphyrinogen III + 2 H+ + O2 => 2 CO2 + 2 H2O + Protoporphyrinogen IX in the cytosol. Coproporphyrinogen Oxidase (O2 Required) (EC 1.3.3.3), encoded by B820_RS0110090.
- UroporphyrinogenI + 4 H+ => 4 CO2 + Coproporphyrinogen I in the cytosol. uroporphyrinogen decarboxylase (uroporphyrinogen I) (EC 4.1.1.37), encoded by B820_RS0101985.